CL_bin_12_pep (JianfengLiu1/Biohydrogen_GEMs_iMeta): Alanine and Aspartate Metabolism
Organism: an organism or community that the file does not name
5 reactions and 4 genes.
The model file names no subsystems; reactions are grouped by the subsystem or pathway that their identifiers have in BiGG, VMH, KEGG or MetaCyc, so a group may be only a fragment of its pathway.

reaction | equation | compartment | EC | gene rule | PMID
ALAR: Alanine racemase | L-Alanine <=> D-Alanine | cytosol | 5.1.1.1 | CL_bin_12_GM001158 | -
ALATA_L: L-alanine transaminase | 2-Oxoglutarate + L-Alanine <=> L-Glutamate + Pyruvate | cytosol | 2.6.1.2 | CL_bin_12_GM000993 | -
ASPTA: Aspartate transaminase | 2-Oxoglutarate + L-Aspartate <=> L-Glutamate + Oxaloacetate | cytosol | 2.6.1.1 | CL_bin_12_GM000993 | -
ASNS1: Asparagine synthase (glutamine-hydrolysing) | L-Aspartate + ATP + L-Glutamine + H2O => AMP + L-Asparagine + L-Glutamate + H+ + Diphosphate | cytosol | 6.3.5.4 | CL_bin_12_GM000694 | -
ASNS2: Asparagine synthetase | L-Aspartate + ATP + Ammonium => AMP + L-Asparagine + H+ + Diphosphate | cytosol | 6.3.1.1, 6.3.5.4 | CL_bin_12_GM000151 | -

Genes: CL_bin_12_GM001158, CL_bin_12_GM000993, CL_bin_12_GM000694, CL_bin_12_GM000151